output_orthofinder_from_UTI89 (PaulineGHG/aucomana), a genome-scale metabolic model of an organism or community that the file does not name: subsystems with one or two reactions (part 6 of 6)

1. putative phosphotriesterase-related protein
   methyl parathion + H2O → 4-nitrophenol + dimethylthiophosphate + 2 H+  (cytosol)
   Genes: ECIAI1_3517
Subsystem: methyl parathion degradation

1. putative phosphotriesterase-related protein
   paraoxon + H2O → diethylphosphate + 4-nitrophenol + 2 H+  (cytosol)
   Genes: ECIAI1_3517
Subsystem: paraoxon degradation

1. alkaline phosphatase precursor
   ethylphosphate + H2O → phosphate + ethanol  (cytosol)
   Genes: ECIAI1_0382
Subsystem: diethylphosphate degradation

1. ferredoxin-type protein
   γ-glutamyl-isopropylamide + dioxygen + NAD(P)H + H+ → N-(γ-L-glutamyl)-L-alaninol + H2O + NAD(P)+  (cytosol)
   Genes: (ECIAI1_0046) or (ECIAI1_2286)
Subsystem: isopropylamine degradation

1. succinyl-CoA synthetase, alpha subunit
   itaconate + GTP + coenzyme A → itaconyl-CoA + GDP + phosphate  (cytosol)
   Genes: ECIAI1_0702
Subsystem: itaconate degradation

1. octaprenyl diphosphate synthase
   (2E,6E)-farnesyl diphosphate + 5 isopentenyl diphosphate → all-trans-octaprenyl diphosphate + 5 diphosphate  (cytosol)
   Genes: ECIAI1_3335
Subsystem: octaprenyl diphosphate biosynthesis

1. subunit of undecaprenyl diphosphate synthase
   (2E,6E)-farnesyl diphosphate + 8 isopentenyl diphosphate → di-trans,octa-cis-undecaprenyl diphosphate + 8 diphosphate  (cytosol)
   Genes: ECIAI1_0172
Subsystem: di-trans,poly-cis-undecaprenyl phosphate biosynthesis

1. ubiquinone/menaquinone biosynthesis methyltransferase ubiE
   S-adenosyl-L-methionine + demethylmenaquinol-7 → menaquinol-7 + S-adenosyl-L-homocysteine + H+  (cytosol)
   Genes: ECIAI1_4028
Subsystem: menaquinol-7 biosynthesis

1. ubiquinone/menaquinone biosynthesis methyltransferase ubiE
   S-adenosyl-L-methionine + demethylmenaquinol-6 → menaquinol-6 + S-adenosyl-L-homocysteine + H+  (cytosol)
   Genes: ECIAI1_4028
Subsystem: menaquinol-6 biosynthesis

1. FMN reductase
   FMN + NADH + 2 H+ → FMNH2 + NAD+  (cytosol)
   Genes: ECIAI1_0978
Subsystem: dibenzothiophene desulfurization

1. 3-hydroxydecanoyl-[acyl-carrier-protein] dehydratase
   a (3R)-3-hydroxydodecanoyl-[acp] → a (2E)-dodec-2-enoyl-[acp] + H2O  (cytosol)
   Genes: ECIAI1_0995
Subsystem: oleate biosynthesis IV (anaerobic)

1. long chain fatty acid CoA-ligase
   ATP + palmitate + coenzyme A → palmitoyl-CoA + diphosphate + AMP  (cytosol)
   Genes: (ECIAI1_1874) or (ECIAI1_2702)
Subsystem: sphingosine and sphingosine-1-phosphate metabolism

1. long chain fatty acid CoA-ligase
   ATP + palmitate + coenzyme A → palmitoyl-CoA + diphosphate + AMP  (cytosol)
   Genes: (ECIAI1_1874) or (ECIAI1_2702)
Subsystem: ceramide and sphingolipid recycling and degradation (yeast)

1. long chain fatty acid CoA-ligase
   ATP + palmitate + coenzyme A → palmitoyl-CoA + diphosphate + AMP  (cytosol)
   Genes: (ECIAI1_1874) or (ECIAI1_2702)
Subsystem: stearate biosynthesis I (animals and fungi)

1. long chain fatty acid CoA-ligase
   oleate + coenzyme A + ATP → oleoyl-CoA + AMP + diphosphate  (cytosol)
   Genes: (ECIAI1_1874) or (ECIAI1_2702)
Subsystem: linoleate biosynthesis II (animals)

1. long chain fatty acid CoA-ligase
   oleate + coenzyme A + ATP → oleoyl-CoA + AMP + diphosphate  (cytosol)
   Genes: (ECIAI1_1874) or (ECIAI1_2702)
Subsystem: oleate biosynthesis I (plants)

1. 3-hydroxydecanoyl-[acyl-carrier-protein] dehydratase
   a (3R)-3-hydroxydecanoyl-[acp] → a (2E)-dec-2-enoyl-[acp] + H2O  (cytosol)
   Genes: ECIAI1_0995
Subsystem: (5Z)-dodecenoate biosynthesis I

1. putative betaine aldehyde dehydrogenase
   H2O + NAD+ + dimethyl(3-oxopropyl)sulfanium → dimethylsulfoniopropanoate + NADH + 2 H+  (cytosol)
   Genes: ECIAI1_1440
Subsystem: dimethylsulfoniopropanoate biosynthesis II (Spartina)

1. putative betaine aldehyde dehydrogenase
   H2O + NAD+ + dimethyl(3-oxopropyl)sulfanium → dimethylsulfoniopropanoate + NADH + 2 H+  (cytosol)
   Genes: ECIAI1_1440
Subsystem: dimethylsulfoniopropanoate biosynthesis I (Wollastonia)

1. hypothetical protein YfdE
   (25S)-3α,7α,12α-trihydroxy-5β-cholestanoyl-CoA ⇌ (25R)-3α,7α,12α-trihydroxy-5β-cholestanoyl-CoA  (cytosol)
   Genes: ECIAI1_2436
2. hypothetical protein YfdE
   (25S)-3α,7α-dihydroxy-5β-cholestanoyl-CoA ⇌ (25R)-3α,7α-dihydroxy-5β-cholestanoyl-CoA  (cytosol)
   Genes: ECIAI1_2436
Subsystem: bile acid biosynthesis, neutral pathway

1. arsenate reductase
   arsenate + glutathione + a glutaredoxin dithiol + 2 H+ → arsenous acid + a [glutaredoxin]-glutathione disulfide + H2O  (cytosol)
   Genes: (ECIAI1_3783) or (ECIAI1_3650)
Subsystem: arsenate detoxification III

1. arsenate reductase
   arsenate + glutathione + a glutaredoxin dithiol + 2 H+ → arsenous acid + a [glutaredoxin]-glutathione disulfide + H2O  (cytosol)
   Genes: (ECIAI1_3783) or (ECIAI1_3650)
Subsystem: arsenic detoxification (yeast)

1. arsenate reductase
   arsenate + glutathione + a glutaredoxin dithiol + 2 H+ → arsenous acid + a [glutaredoxin]-glutathione disulfide + H2O  (cytosol)
   Genes: (ECIAI1_3783) or (ECIAI1_3650)
Subsystem: arsenic detoxification (plants)

1. putative enzyme
   2-chloro-cis-dienelactone + H2O → H+ + 2-chloromaleylacetate  (cytosol)
   Genes: (ECIAI1_3149) or (ECIAI1_4025)
Subsystem: 3,5-dichlorocatechol degradation

1. putative enzyme
   trans-dienelactone + H2O → H+ + 2-maleylacetate  (cytosol)
   Genes: (ECIAI1_4025) or (ECIAI1_3149)
Subsystem: 3-chlorocatechol degradation I (ortho)

1. putative enzyme
   5-chloro-trans-dienelactone + H2O → 5-chloromaleylacetate + H+  (cytosol)
   Genes: (ECIAI1_4025) or (ECIAI1_3149)
Subsystem: 4,5-dichlorocatechol degradation

1. putative enzyme
   2,5-dichloro-trans-dienelactone + H2O → 2,5-dichloromaleylacetate + H+  (cytosol)
   Genes: (ECIAI1_4025) or (ECIAI1_3149)
Subsystem: 3,4,6-trichlorocatechol degradation

1. spermidine N(1)-acetyltransferase
   acetyl-CoA + spermine → N1-acetylspermine + coenzyme A + H+  (cytosol)
   Genes: ECIAI1_1634
2. spermidine N(1)-acetyltransferase
   acetyl-CoA + spermidine → N1-acetylspermidine + H+ + coenzyme A  (cytosol)
   Genes: ECIAI1_1634
Subsystem: spermine and spermidine degradation I

1. conserved hypothetical protein
   N-acetyl-β-neuraminate 9-phosphate + H2O → N-acetyl-β-neuraminate + phosphate  (cytosol)
   Genes: ECIAI1_3346
Subsystem: CMP-N-acetylneuraminate biosynthesis I (eukaryotes)

1. tRNA-guanine transglycosylase
   a guanine34 in tRNA + preQ1 → a 7-aminomethyl-7-deazaguanosine34 in tRNA + guanine  (cytosol)
   Genes: ECIAI1_0406
2. probable S-adenosylmethionine:tRNA ribosyltransferase-isomerase
   S-adenosyl-L-methionine + a 7-aminomethyl-7-deazaguanosine34 in tRNA → an epoxyqueuosine34 in tRNA + adenine + L-methionine + H+  (cytosol)
   Genes: ECIAI1_0405
Subsystem: queuosine biosynthesis

1. tRNA-guanine transglycosylase
   a guanine34 in tRNA + preQ1 → a 7-aminomethyl-7-deazaguanosine34 in tRNA + guanine  (cytosol)
   Genes: ECIAI1_0406
2. probable S-adenosylmethionine:tRNA ribosyltransferase-isomerase
   S-adenosyl-L-methionine + a 7-aminomethyl-7-deazaguanosine34 in tRNA → an epoxyqueuosine34 in tRNA + adenine + L-methionine + H+  (cytosol)
   Genes: ECIAI1_0405
Subsystem: queuosine biosynthesis III (queuosine salvage)

1. formyl-coenzyme A transferase monomer
   formyl-CoA + oxalate ⇌ formate + oxalyl-CoA  (cytosol)
   Genes: ECIAI1_2439
Subsystem: oxalate degradation II

1. tryptophan synthase
   (1S,2R)-1-C-(indol-3-yl)glycerol 3-phosphate ⇌ indole + D-glyceraldehyde 3-phosphate  (cytosol)
   Genes: (ECIAI1_1281) or (ECIAI1_1280)
Subsystem: DIBOA-glucoside biosynthesis

1. molybdopterin-guanine dinucleotide biosynthesis protein B
   MoO2-molybdopterin cofactor + GTP + H+ → guanylyl molybdenum cofactor + diphosphate  (cytosol)
   Genes: (ECIAI1_4056) or (ECIAI1_4055)
Subsystem: guanylyl molybdenum cofactor biosynthesis

1. alpha-ketoglutarate-dependent taurine dioxygenase
   taurine + 2-oxoglutarate + dioxygen → H+ + sulfite + 2-aminoacetaldehyde + succinate + CO2  (cytosol)
   Genes: ECIAI1_0367
Subsystem: taurine degradation IV

1. cysteine desulfurase
   L-cysteine + an [L-cysteine desulfurase]-L-cysteine → L-alanine + an [L-cysteine desulfurase]-S-sulfanyl-L-cysteine  (cytosol)
   Genes: (ECIAI1_2582) or (ECIAI1_1732)
Subsystem: L-alanine biosynthesis III

1. cysteine desulfurase
   L-cysteine + an [L-cysteine desulfurase]-L-cysteine → L-alanine + an [L-cysteine desulfurase]-S-sulfanyl-L-cysteine  (cytosol)
   Genes: (ECIAI1_2582) or (ECIAI1_1732)
Subsystem: molybdopterin biosynthesis

1. cysteine desulfurase
   L-cysteine + an [L-cysteine desulfurase]-L-cysteine → L-alanine + an [L-cysteine desulfurase]-S-sulfanyl-L-cysteine  (cytosol)
   Genes: (ECIAI1_2582) or (ECIAI1_1732)
2. thiamine biosynthesis protein ThiI
   S-adenosyl-L-methionine + a 5-(aminomethyl)-2-thiouridine34 in tRNA → S-adenosyl-L-homocysteine + a 5-[(methylamino)methyl]-2-thiouridine34 in tRNA + H+  (cytosol)
   Genes: (ECIAI1_1171) or (ECIAI1_0423)
Subsystem: tRNA-uridine 2-thiolation and selenation (bacteria)

1. cysteine desulfurase
   L-cysteine + an [L-cysteine desulfurase]-L-cysteine → L-alanine + an [L-cysteine desulfurase]-S-sulfanyl-L-cysteine  (cytosol)
   Genes: (ECIAI1_2582) or (ECIAI1_1732)
Subsystem: tRNA-uridine 2-thiolation (mammalian mitochondria)

1. cysteine desulfurase
   L-cysteine + an [L-cysteine desulfurase]-L-cysteine → L-alanine + an [L-cysteine desulfurase]-S-sulfanyl-L-cysteine  (cytosol)
   Genes: (ECIAI1_2582) or (ECIAI1_1732)
Subsystem: tRNA-uridine 2-thiolation (yeast mitochondria)

1. cysteine desulfurase
   L-cysteine + an [L-cysteine desulfurase]-L-cysteine → L-alanine + an [L-cysteine desulfurase]-S-sulfanyl-L-cysteine  (cytosol)
   Genes: (ECIAI1_2582) or (ECIAI1_1732)
Subsystem: tRNA-uridine 2-thiolation (cytoplasmic)

1. cysteine desulfurase
   L-cysteine + an [L-cysteine desulfurase]-L-cysteine → L-alanine + an [L-cysteine desulfurase]-S-sulfanyl-L-cysteine  (cytosol)
   Genes: (ECIAI1_2582) or (ECIAI1_1732)
Subsystem: tRNA-uridine 2-thiolation (thermophilic bacteria)

1. formate hydrogenlyase subunit 7
   formate + an oxidized hydrogenase 3 → CO2 + a reduced hydrogenase 3  (cytosol)
   Genes: (ECIAI1_2817) or (ECIAI1_2540 and ECIAI1_2813) or (ECIAI1_2814) or (ECIAI1_2816) or (ECIAI1_2818) or (ECIAI1_2538 and ECIAI1_2815)
Subsystem: methanol oxidation to carbon dioxide

1. cytochrome c protein, subunit of nitrate reductase, periplasmic
   nitrate [cytosol] + 2 H+ [cytosol] + a menaquinol [cytosol] → nitrite [cytosol] + H2O [cytosol] + a menaquinone [cytosol] + 2 H+ [extracellular]
   Genes: (ECIAI1_2288) or (ECIAI1_1469) or (ECIAI1_1471) or (ECIAI1_2290) or (ECIAI1_1248) or (ECIAI1_1250) or (ECIAI1_2289) or (ECIAI1_1249) or (ECIAI1_1247) or (ECIAI1_1468) or (ECIAI1_2286) or (ECIAI1_2285) or (ECIAI1_2284) or (ECIAI1_1470)
Subsystem: nitrate reduction VIII (dissimilatory)

1. probable Ni/Fe-hydrogenase 1 B-type cytochrome subunit
   H2 + an oxidized unknown electron carrier ⇌ a reduced unknown two electron carrier  (cytosol)
   Genes: ECIAI1_1015
Subsystem: hydrogen oxidation I (aerobic)

1. phosphoheptose isomerase
   D-sedoheptulose 7-phosphate → D-glycero-D-manno-heptose 7-phosphate  (cytosol)
   Genes: ECIAI1_0262
Subsystem: GDP-D-glycero-alpha-D-manno-heptose biosynthesis

1. acetyl-coenzyme A carboxylase carboxyl transferase subunit beta
   acetyl-CoA + a [carboxyl-carrier protein dimer]-N6-carboxybiotinyl-L-lysine → malonyl-CoA + a [biotin carboxyl-carrier-protein dimer]-N6-biotinyl-L-lysine  (cytosol)
   Genes: (ECIAI1_2393) or (ECIAI1_0185)
Subsystem: candicidin biosynthesis

1. lipoate-protein ligase A
   a [lipoyl-carrier protein]-L-lysine + octanoate + ATP → a [lipoyl-carrier protein] N6-octanoyl-L-lysine + AMP + diphosphate + H+  (cytosol)
   Genes: ECIAI1_4609
Subsystem: lipoate biosynthesis and incorporation II

1. Lipopolysaccharide heptosyltransferase-1
   α-D-Kdo-(2→4)-α-D-Kdo-(2→6)-lipid A (E. coli) + ADP-L-glycero-β-D-manno-heptose → heptosyl-Kdo2-lipid A + ADP + H+  (cytosol)
   Genes: ECIAI1_3793
2. lipopolysaccharide 1,2-glucosyltransferase
   UDP-α-D-glucose + galactosyl-(glucosyl)2-(heptosyl)3-Kdo2-lipid A-bisphosphate → galactosyl-(glucosyl)3-(heptosyl)3-Kdo2-lipid A-bisphosphate + UDP + H+  (cytosol)
   Genes: ECIAI1_3798
Subsystem: lipid A-core biosynthesis (E. coli K-12)

1. carnitine operon protein CaiE
   hydrogencarbonate + H+ ⇌ CO2 + H2O  (cytosol)
   Genes: (ECIAI1_0037) or (ECIAI1_0124) or (ECIAI1_1227)
Subsystem: cyanate degradation

1. muramoyltetrapeptide carboxypeptidase
   L-alanyl-γ-D-glutamyl-meso-2,6-diaminopimeloyl-D-alanine + H2O → L-alanyl-γ-D-glutamyl-meso-diaminopimelate + D-alanine  (cytosol)
   Genes: ECIAI1_1210
Subsystem: muropeptide degradation

1. hydrogen:menaquinone oxidoreductase
   a menaquinone [cytosol] + 2 H+ [cytosol] + H2 [extracellular] ⇌ a menaquinol [cytosol] + 2 H+ [extracellular]
   Genes: (ECIAI1_3143) or (ECIAI1_3144) or (ECIAI1_3145) or (ECIAI1_1015)
Subsystem: hydrogen to trimethylamine N-oxide electron transfer

1. sn-glycerol 3-phosphate:ubiquinone oxidoreductase
   a ubiquinone + sn-glycerol 3-phosphate → an ubiquinol + glycerone phosphate  (cytosol)
   Genes: (ECIAI1_2321) or (ECIAI1_2319) or (ECIAI1_2320) or (ECIAI1_3569)
2. cytochrome o ubiquinol oxidase C subunit
   dioxygen [cytosol] + 5 H+ [cytosol] + 2 an ubiquinol [cytosol] → 2 H2O [cytosol] + 2 a ubiquinone [cytosol] + 5 H+ [extracellular]
   Genes: (ECIAI1_0432) or (ECIAI1_0431)
Subsystem: glycerol-3-phosphate to cytochrome bo oxidase electron transfer

1. cytochrome d terminal oxidase
   2 an ubiquinol [cytosol] + dioxygen [cytosol] + 4 H+ [cytosol] → 2 a ubiquinone [cytosol] + 4 H+ [extracellular] + 2 H2O [cytosol]
   Genes: (ECIAI1_0709) or (ECIAI1_1019) or (ECIAI1_1020) or (ECIAI1_0708)
Subsystem: pyruvate to cytochrome bd oxidase electron transfer

1. cytochrome d terminal oxidase
   2 an ubiquinol [cytosol] + dioxygen [cytosol] + 4 H+ [cytosol] → 2 a ubiquinone [cytosol] + 4 H+ [extracellular] + 2 H2O [cytosol]
   Genes: (ECIAI1_0709) or (ECIAI1_1019) or (ECIAI1_1020) or (ECIAI1_0708)
Subsystem: NADH to cytochrome bd oxidase electron transfer II

1. cytochrome d terminal oxidase
   2 an ubiquinol [cytosol] + dioxygen [cytosol] + 4 H+ [cytosol] → 2 a ubiquinone [cytosol] + 4 H+ [extracellular] + 2 H2O [cytosol]
   Genes: (ECIAI1_0709) or (ECIAI1_1019) or (ECIAI1_1020) or (ECIAI1_0708)
2. fumarate reductase 13 kDa hydrophobic protein
   a ubiquinone + succinate → an ubiquinol + fumarate  (cytosol)
   Genes: (ECIAI1_4390) or (ECIAI1_0697) or (ECIAI1_0109) or (ECIAI1_0695) or (ECIAI1_4388) or (ECIAI1_0696) or (ECIAI1_0698) or (ECIAI1_4389)
Subsystem: succinate to cytochrome bd oxidase electron transfer

1. cytochrome o ubiquinol oxidase C subunit
   dioxygen [cytosol] + 5 H+ [cytosol] + 2 an ubiquinol [cytosol] → 2 H2O [cytosol] + 2 a ubiquinone [cytosol] + 5 H+ [extracellular]
   Genes: (ECIAI1_0432) or (ECIAI1_0431)
Subsystem: proline to cytochrome bo oxidase electron transfer

1. cytochrome o ubiquinol oxidase C subunit
   dioxygen [cytosol] + 5 H+ [cytosol] + 2 an ubiquinol [cytosol] → 2 H2O [cytosol] + 2 a ubiquinone [cytosol] + 5 H+ [extracellular]
   Genes: (ECIAI1_0432) or (ECIAI1_0431)
2. fumarate reductase 13 kDa hydrophobic protein
   a ubiquinone + succinate → an ubiquinol + fumarate  (cytosol)
   Genes: (ECIAI1_4390) or (ECIAI1_0697) or (ECIAI1_0109) or (ECIAI1_0695) or (ECIAI1_4388) or (ECIAI1_0696) or (ECIAI1_0698) or (ECIAI1_4389)
Subsystem: succinate to cytochrome bo oxidase electron transfer

1. cytochrome o ubiquinol oxidase C subunit
   dioxygen [cytosol] + 5 H+ [cytosol] + 2 an ubiquinol [cytosol] → 2 H2O [cytosol] + 2 a ubiquinone [cytosol] + 5 H+ [extracellular]
   Genes: (ECIAI1_0432) or (ECIAI1_0431)
Subsystem: D-lactate to cytochrome bo oxidase electron transfer

1. cytochrome o ubiquinol oxidase C subunit
   dioxygen [cytosol] + 5 H+ [cytosol] + 2 an ubiquinol [cytosol] → 2 H2O [cytosol] + 2 a ubiquinone [cytosol] + 5 H+ [extracellular]
   Genes: (ECIAI1_0432) or (ECIAI1_0431)
Subsystem: NADH to cytochrome bo oxidase electron transfer II

1. cytochrome o ubiquinol oxidase C subunit
   dioxygen [cytosol] + 5 H+ [cytosol] + 2 an ubiquinol [cytosol] → 2 H2O [cytosol] + 2 a ubiquinone [cytosol] + 5 H+ [extracellular]
   Genes: (ECIAI1_0432) or (ECIAI1_0431)
Subsystem: pyruvate to cytochrome bo oxidase electron transfer

1. multifunctional protein; 3-hydroxyacyl-CoA dehydrogenase
   (2E,5Z)-tetradecenoyl-CoA ⇌ (3E,5Z)-tetradeca-3,5-dienoyl-CoA  (cytosol)
   Genes: ECIAI1_4039
2. Acyl-CoA thioesterase II
   (3E,5Z)-tetradeca-3,5-dienoyl-CoA + H2O → H+ + (3E,5Z)-tetradecadienoate + coenzyme A  (cytosol)
   Genes: ECIAI1_0456
Subsystem: oleate beta-oxidation (thioesterase-dependent, yeast)

1. ribosomal small subunit pseudouridine synthase A
   D-ribofuranose 5-phosphate + uracil ⇌ pseudouridine 5'-phosphate + H2O  (cytosol)
   Genes: (ECIAI1_2900) or (ECIAI1_1287) or (ECIAI1_0058) or (ECIAI1_2395) or (ECIAI1_4244) or (ECIAI1_1121) or (ECIAI1_1173) or (ECIAI1_3316) or (ECIAI1_2717) or (ECIAI1_2265) or (ECIAI1_2846)
Subsystem: pseudouridine degradation

1. delta(2)-isopentenylpyrophosphate tRNA-adenosine transferase
   an adenosine37 in tRNA + prenyl diphosphate → N6-(3-methylbut-2-en-1-yl)-adenosine37 in tRNA + diphosphate  (cytosol)
   Genes: ECIAI1_4404
Subsystem: cis-zeatin biosynthesis

1. glucose dehydrogenase
   a ubiquinone [cytosol] + D-glucopyranose [extracellular] → an ubiquinol [cytosol] + D-glucono-1,5-lactone [extracellular]
   Genes: ECIAI1_0122
Subsystem: glucose degradation (oxidative)

1. nitrite reductase [NAD(P)H]
   nitrite + 3 NAD(P)H + 5 H+ → ammonium + 3 NAD(P)+ + 2 H2O  (cytosol)
   Genes: (ECIAI1_3505) or (ECIAI1_3504)
Subsystem: alkylnitronates degradation

1. 6-phospho-beta-glucosidase
   N-monoacetylchitobiose 6'-phosphate + H2O → N-acetyl-D-glucosamine 6-phosphate + D-glucosamine  (cytosol)
   Genes: (ECIAI1_3020) or (ECIAI1_1794) or (ECIAI1_3901) or (ECIAI1_1546) or (ECIAI1_2808)
Subsystem: chitobiose degradation

1. cytochrome c protein, subunit of nitrate reductase, periplasmic
   an ubiquinol [cytosol] + 2 H+ [cytosol] + nitrate [cytosol] → a ubiquinone [cytosol] + 2 H+ [extracellular] + nitrite [cytosol] + H2O [cytosol]
   Genes: (ECIAI1_2288) or (ECIAI1_1469) or (ECIAI1_1471) or (ECIAI1_2290) or (ECIAI1_1248) or (ECIAI1_1250) or (ECIAI1_2289) or (ECIAI1_1249) or (ECIAI1_1247) or (ECIAI1_1468) or (ECIAI1_2286) or (ECIAI1_2285) or (ECIAI1_2284) or (ECIAI1_1470)
Subsystem: nitrate reduction VIIIb (dissimilatory)

1. glutaredoxin 3
   a protein with a disulfide bond + a glutaredoxin dithiol → a protein with reduced L-cysteine residues + an oxidized glutaredoxin  (cytosol)
   Genes: (ECIAI1_3783) or (ECIAI1_1202) or (ECIAI1_1099)
Subsystem: glutathione-glutaredoxin redox reactions

1. xanthine dehydrogenase iron-sulfur binding subunit
   xanthine + H2O + NAD+ ⇌ urate + NADH + H+  (cytosol)
   Genes: (ECIAI1_2986) or (ECIAI1_2987) or (ECIAI1_2995) or (ECIAI1_2988)
2. possible hypoxanthine oxidase XdhD
   xanthine + H2O + dioxygen → urate + hydrogen peroxide  (cytosol)
   Genes: ECIAI1_3001
Subsystem: theophylline degradation

1. xanthine dehydrogenase iron-sulfur binding subunit
   xanthine + H2O + NAD+ ⇌ urate + NADH + H+  (cytosol)
   Genes: (ECIAI1_2986) or (ECIAI1_2987) or (ECIAI1_2995) or (ECIAI1_2988)
2. possible hypoxanthine oxidase XdhD
   xanthine + H2O + dioxygen → urate + hydrogen peroxide  (cytosol)
   Genes: ECIAI1_3001
Subsystem: caffeine degradation III (bacteria, via demethylation)

1. lipoate-protein ligase B
   an octanoyl-[acp] + a [lipoyl-carrier protein]-L-lysine → a [lipoyl-carrier protein] N6-octanoyl-L-lysine + a soluble [acyl-carrier protein] + H+  (cytosol)
   Genes: ECIAI1_0613
Subsystem: lipoate biosynthesis and incorporation I

1. fumarate reductase 13 kDa hydrophobic protein
   succinate [extracellular] + a plastoquinone [cytosol] → fumarate [extracellular] + a plastoquinol [cytosol]
   Genes: (ECIAI1_4390) or (ECIAI1_0697) or (ECIAI1_0109) or (ECIAI1_0695) or (ECIAI1_4388) or (ECIAI1_0696) or (ECIAI1_0698) or (ECIAI1_4389)
Subsystem: succinate to plastoquinol oxidase

1. fumarate reductase 13 kDa hydrophobic protein
   succinate [extracellular] + a plastoquinone [cytosol] → fumarate [extracellular] + a plastoquinol [cytosol]
   Genes: (ECIAI1_4390) or (ECIAI1_0697) or (ECIAI1_0109) or (ECIAI1_0695) or (ECIAI1_4388) or (ECIAI1_0696) or (ECIAI1_0698) or (ECIAI1_4389)
2. hypothetical protein YjiJ
   4 a reduced plastocyanin [cytosol] + dioxygen [extracellular] + 8 H+ [extracellular] → 4 H+ [cytosol] + 4 an oxidized plastocyanin [cytosol] + 2 H2O [extracellular]
   Genes: ECIAI1_4549
Subsystem: succinate to cytochrome c oxidase via plastocyanin

1. hypothetical protein
   S-adenosyl-L-methionine + zymosterol → H+ + S-adenosyl-L-homocysteine + fecosterol  (cytosol)
   Genes: ECIAI1_1957
Subsystem: ergosterol biosynthesis I

1. gamma-glutamyltranspeptidase precursor
   leukotriene-C4 + a proteinogenic amino acid → an α-(γ-L-glutamyl)-L-amino acid + leukotriene-D4  (cytosol)
   Genes: ECIAI1_3591
Subsystem: leukotriene biosynthesis

1. putative amidase
   (indol-3-yl)acetamide + H2O → (indol-3-yl)acetate + ammonium  (cytosol)
   Genes: (ECIAI1_4419) or (ECIAI1_3185) or (ECIAI1_0609)
Subsystem: indole-3-acetate biosynthesis III (bacteria)

1. putative amidase
   (indol-3-yl)acetamide + H2O → (indol-3-yl)acetate + ammonium  (cytosol)
   Genes: (ECIAI1_4419) or (ECIAI1_3185) or (ECIAI1_0609)
Subsystem: indole-3-acetate biosynthesis IV (bacteria)

1. S-adenosylmethionine synthetase
   ATP + H2O + L-methionine → S-adenosyl-L-methionine + phosphate + diphosphate  (cytosol)
   Genes: ECIAI1_3075
Subsystem: L-methionine degradation I (to L-homocysteine)

1. S-adenosylmethionine synthetase
   ATP + H2O + L-methionine → S-adenosyl-L-methionine + phosphate + diphosphate  (cytosol)
   Genes: ECIAI1_3075
Subsystem: 2'-deoxymugineic acid phytosiderophore biosynthesis

1. S-adenosylmethionine synthetase
   ATP + H2O + L-methionine → S-adenosyl-L-methionine + phosphate + diphosphate  (cytosol)
   Genes: ECIAI1_3075
Subsystem: ethylene biosynthesis I (plants)

1. S-adenosylmethionine synthetase
   ATP + H2O + L-methionine → S-adenosyl-L-methionine + phosphate + diphosphate  (cytosol)
   Genes: ECIAI1_3075
Subsystem: S-adenosyl-L-methionine biosynthesis

1. S-adenosylmethionine decarboxylase proenzyme
   S-adenosyl-L-methionine + H+ → CO2 + S-adenosyl 3-(methylsulfanyl)propylamine  (cytosol)
   Genes: ECIAI1_0118
2. spermidine synthase
   putrescine + S-adenosyl 3-(methylsulfanyl)propylamine ⇌ H+ + spermidine + S-methyl-5'-thioadenosine  (cytosol)
   Genes: ECIAI1_0119
Subsystem: spermidine biosynthesis I

1. S-adenosylmethionine decarboxylase proenzyme
   S-adenosyl-L-methionine + H+ → CO2 + S-adenosyl 3-(methylsulfanyl)propylamine  (cytosol)
   Genes: ECIAI1_0118
Subsystem: spermine biosynthesis

1. hypothetical protein
   D-sedoheptulose 1,7-bisphosphate ⇌ glycerone phosphate + D-erythrose 4-phosphate  (cytosol)
   Genes: (ECIAI1_3045) or (ECIAI1_2171)
Subsystem: sedoheptulose bisphosphate bypass

1. serine acetyltransferase
   L-serine + acetyl-CoA → O-acetyl-L-serine + coenzyme A  (cytosol)
   Genes: ECIAI1_3780
Subsystem: N-3-oxalyl-L-2,3-diaminopropanoate biosynthesis

1. serine acetyltransferase
   L-serine + acetyl-CoA → O-acetyl-L-serine + coenzyme A  (cytosol)
   Genes: ECIAI1_3780
Subsystem: D-cycloserine biosynthesis

1. sorbitol-6-phosphate 2-dehydrogenase
   D-sorbitol 6-phosphate + NAD+ ⇌ keto-D-fructose 6-phosphate + NADH + H+  (cytosol)
   Genes: ECIAI1_2797
Subsystem: D-sorbitol degradation II

1. sorbitol-6-phosphate 2-dehydrogenase
   D-sorbitol 6-phosphate + NAD+ ⇌ keto-D-fructose 6-phosphate + NADH + H+  (cytosol)
   Genes: ECIAI1_2797
Subsystem: L-sorbose degradation

1. sulfate adenylyltransferase
   H+ + ATP + sulfate ⇌ adenosine 5'-phosphosulfate + diphosphate  (cytosol)
   Genes: (ECIAI1_2854) or (ECIAI1_2853)
Subsystem: assimilatory sulfate reduction II

1. sulfate adenylyltransferase
   H+ + ATP + sulfate ⇌ adenosine 5'-phosphosulfate + diphosphate  (cytosol)
   Genes: (ECIAI1_2854) or (ECIAI1_2853)
Subsystem: sulfite oxidation III

1. sulfate adenylyltransferase
   H+ + ATP + sulfate ⇌ adenosine 5'-phosphosulfate + diphosphate  (cytosol)
   Genes: (ECIAI1_2854) or (ECIAI1_2853)
2. sulfite reductase
   sulfite + 3 NADPH + 5 H+ → hydrogen sulfide + 3 H2O + 3 NADP+  (cytosol)
   Genes: (ECIAI1_2868) or (ECIAI1_2867)
Subsystem: assimilatory sulfate reduction III

1. superoxide dismutase [Cu-Zn] precursor
   2 superoxide + 2 H+ → hydrogen peroxide + dioxygen  (cytosol)
   Genes: (ECIAI1_1698) or (ECIAI1_4114) or (ECIAI1_1708)
Subsystem: ethylene biosynthesis III (microbes)

1. putative tagatose 6-phosphate kinase GatZ
   D-tagatofuranose 6-phosphate + ATP → H+ + D-tagatofuranose 1,6-bisphosphate + ADP  (cytosol)
   Genes: (ECIAI1_3280) or (ECIAI1_2169)
2. tagatose-bisphosphate aldolase GatY
   D-tagatofuranose 1,6-bisphosphate → glycerone phosphate + D-glyceraldehyde 3-phosphate  (cytosol)
   Genes: (ECIAI1_2170) or (ECIAI1_4081) or (ECIAI1_3287) or (ECIAI1_2170) or (ECIAI1_3287)
Subsystem: lactose and galactose degradation I

1. thiamin-monophosphate kinase
   thiamine phosphate + ATP → thiamine diphosphate + ADP  (cytosol)
   Genes: ECIAI1_0417
Subsystem: thiamine salvage I

1. thiamine-phosphate pyrophosphorylase
   4-methyl-5-(2-phosphooxyethyl)thiazole + 4-amino-2-methyl-5-(diphosphooxymethyl)pyrimidine + H+ → thiamine phosphate + diphosphate  (cytosol)
   Genes: ECIAI1_4208
Subsystem: thiamine diphosphate biosynthesis IV (eukaryotes)

1. Acyl-CoA thioesterase II
   a 2,3,4-saturated fatty acyl CoA + H2O → a 2,3,4-saturated fatty acid + coenzyme A + H+  (cytosol)
   Genes: (ECIAI1_0497) or (ECIAI1_0456)
Subsystem: acyl-CoA hydrolysis

1. thioredoxin reductase
   an oxidized thioredoxin + NADPH + H+ → a reduced thioredoxin + NADP+  (cytosol)
   Genes: ECIAI1_0928
Subsystem: thioredoxin pathway

1. putative thiosulfate sulfurtransferase YnjE precursor
   thiosulfate + hydrogen cyanide → 2 H+ + sulfite + thiocyanate  (cytosol)
   Genes: (ECIAI1_1818) or (ECIAI1_3568)
Subsystem: thiosulfate disproportionation IV (rhodanese)

1. L-serine dehydratase 1
   L-threonine → ammonium + 2-oxobutanoate  (cytosol)
   Genes: (ECIAI1_3261) or (ECIAI1_3266) or (ECIAI1_1883) or (ECIAI1_3959)
Subsystem: L-threonine degradation V

1. threonine 3-dehydrogenase
   L-threonine + NAD+ → L-2-amino-3-oxobutanoate + NADH + H+  (cytosol)
   Genes: ECIAI1_3789
Subsystem: aminopropanol phosphate biosynthesis II

1. threonine 3-dehydrogenase
   L-threonine + NAD+ → L-2-amino-3-oxobutanoate + NADH + H+  (cytosol)
   Genes: ECIAI1_3789
Subsystem: L-threonine degradation III (to methylglyoxal)

1. low-specificity L-threonine aldolase
   L-threonine ⇌ glycine + acetaldehyde  (cytosol)
   Genes: ECIAI1_0910
Subsystem: glycine biosynthesis IV

1. trehalose-6-phosphate synthase
   UDP-α-D-glucose + D-glucopyranose 6-phosphate → α,α-trehalose 6-phosphate + UDP + H+  (cytosol)
   Genes: ECIAI1_1981
2. trehalose phosphatase
   α,α-trehalose 6-phosphate + H2O → α,α-trehalose + phosphate  (cytosol)
   Genes: ECIAI1_1982
Subsystem: trehalose biosynthesis I

1. trehalose phosphatase
   α,α-trehalose 6-phosphate + H2O → α,α-trehalose + phosphate  (cytosol)
   Genes: ECIAI1_1982
Subsystem: trehalose biosynthesis III

1. putative aminotransferase
   L-tryptophan + 2-oxoglutarate ⇌ (indol-3-yl)pyruvate + L-glutamate  (cytosol)
   Genes: (ECIAI1_4285) or (ECIAI1_2364) or (ECIAI1_2445) or (ECIAI1_1435) or (ECIAI1_0969)
Subsystem: L-tryptophan degradation XIII (Stickland reaction)

1. putative aminotransferase
   L-tryptophan + 2-oxoglutarate ⇌ (indol-3-yl)pyruvate + L-glutamate  (cytosol)
   Genes: (ECIAI1_4285) or (ECIAI1_2364) or (ECIAI1_2445) or (ECIAI1_1435) or (ECIAI1_0969)
Subsystem: indole-3-acetate biosynthesis VI (bacteria)

1. putative aminotransferase
   L-tryptophan + 2-oxoglutarate ⇌ (indol-3-yl)pyruvate + L-glutamate  (cytosol)
   Genes: (ECIAI1_4285) or (ECIAI1_2364) or (ECIAI1_2445) or (ECIAI1_1435) or (ECIAI1_0969)
Subsystem: L-tryptophan degradation IV (via indole-3-lactate)

1. putative aminotransferase
   L-tryptophan + 2-oxoglutarate ⇌ (indol-3-yl)pyruvate + L-glutamate  (cytosol)
   Genes: (ECIAI1_4285) or (ECIAI1_2364) or (ECIAI1_2445) or (ECIAI1_1435) or (ECIAI1_0969)
Subsystem: L-tryptophan degradation VIII (to tryptophol)

1. aromatic-amino-acid aminotransferase
   L-tyrosine + 2-oxoglutarate ⇌ 3-(4-hydroxyphenyl)pyruvate + L-glutamate  (cytosol)
   Genes: (ECIAI1_4285) or (ECIAI1_2364) or (ECIAI1_2445) or (ECIAI1_1435) or (ECIAI1_0969)
Subsystem: L-tyrosine degradation V (Stickland reaction)

1. aromatic-amino-acid aminotransferase
   L-tyrosine + 2-oxoglutarate ⇌ 3-(4-hydroxyphenyl)pyruvate + L-glutamate  (cytosol)
   Genes: (ECIAI1_4285) or (ECIAI1_2364) or (ECIAI1_2445) or (ECIAI1_1435) or (ECIAI1_0969)
Subsystem: L-tyrosine degradation III

1. aromatic-amino-acid aminotransferase
   L-tyrosine + 2-oxoglutarate ⇌ 3-(4-hydroxyphenyl)pyruvate + L-glutamate  (cytosol)
   Genes: (ECIAI1_4285) or (ECIAI1_2364) or (ECIAI1_2445) or (ECIAI1_1435) or (ECIAI1_0969)
Subsystem: rosmarinic acid biosynthesis I

1. aromatic-amino-acid aminotransferase
   L-tyrosine + 2-oxoglutarate ⇌ 3-(4-hydroxyphenyl)pyruvate + L-glutamate  (cytosol)
   Genes: (ECIAI1_4285) or (ECIAI1_2364) or (ECIAI1_2445) or (ECIAI1_1435) or (ECIAI1_0969)
Subsystem: (S)-reticuline biosynthesis I

1. aromatic-amino-acid aminotransferase
   L-tyrosine + 2-oxoglutarate ⇌ 3-(4-hydroxyphenyl)pyruvate + L-glutamate  (cytosol)
   Genes: (ECIAI1_4285) or (ECIAI1_2364) or (ECIAI1_2445) or (ECIAI1_1435) or (ECIAI1_0969)
Subsystem: L-tyrosine degradation I

1. aromatic-amino-acid aminotransferase
   L-tyrosine + 2-oxoglutarate ⇌ 3-(4-hydroxyphenyl)pyruvate + L-glutamate  (cytosol)
   Genes: (ECIAI1_4285) or (ECIAI1_2364) or (ECIAI1_2445) or (ECIAI1_1435) or (ECIAI1_0969)
Subsystem: 4-hydroxyphenylpyruvate biosynthesis

1. aromatic-amino-acid aminotransferase
   L-tyrosine + 2-oxoglutarate ⇌ 3-(4-hydroxyphenyl)pyruvate + L-glutamate  (cytosol)
   Genes: (ECIAI1_4285) or (ECIAI1_2364) or (ECIAI1_2445) or (ECIAI1_1435) or (ECIAI1_0969)
Subsystem: L-tyrosine degradation IV (to 4-methylphenol)

1. aromatic-amino-acid aminotransferase
   L-tyrosine + 2-oxoglutarate ⇌ 3-(4-hydroxyphenyl)pyruvate + L-glutamate  (cytosol)
   Genes: (ECIAI1_4285) or (ECIAI1_2364) or (ECIAI1_2445) or (ECIAI1_1435) or (ECIAI1_0969)
Subsystem: L-tyrosine degradation II

1. aromatic-amino-acid aminotransferase
   L-tyrosine + 2-oxoglutarate ⇌ 3-(4-hydroxyphenyl)pyruvate + L-glutamate  (cytosol)
   Genes: (ECIAI1_4285) or (ECIAI1_2364) or (ECIAI1_2445) or (ECIAI1_1435) or (ECIAI1_0969)
Subsystem: atromentin biosynthesis

1. aromatic-amino-acid aminotransferase
   L-tyrosine + 2-oxoglutarate ⇌ 3-(4-hydroxyphenyl)pyruvate + L-glutamate  (cytosol)
   Genes: (ECIAI1_4285) or (ECIAI1_2364) or (ECIAI1_2445) or (ECIAI1_1435) or (ECIAI1_0969)
Subsystem: 4-hydroxybenzoate biosynthesis I (eukaryotes)

1. UDP-N-acetylglucosamine 2-epimerase
   UDP-N-acetyl-α-D-glucosamine ⇌ UDP-N-acetyl-α-D-mannosamine  (cytosol)
   Genes: ECIAI1_3973
2. UDP-N-acetyl-D-mannosamine dehydrogenase
   UDP-N-acetyl-α-D-mannosamine + 2 NAD+ + H2O → UDP-N-acetyl-α-D-mannosaminuronate + 2 NADH + 3 H+  (cytosol)
   Genes: ECIAI1_3974
Subsystem: UDP-N-acetyl-alpha-D-mannosaminouronate biosynthesis

1. UDP-galactose-4-epimerase
   UDP-α-D-glucose ⇌ UDP-α-D-galactose  (cytosol)
   Genes: ECIAI1_2117 and ECIAI1_0727 and ECIAI1_2111
Subsystem: colanic acid building blocks biosynthesis

1. UDP-galactose-4-epimerase
   UDP-α-D-glucose ⇌ UDP-α-D-galactose  (cytosol)
   Genes: ECIAI1_2117 and ECIAI1_0727 and ECIAI1_2111
Subsystem: superpathway of UDP-glucose-derived O-antigen building blocks biosynthesis

1. UDP-galactose-4-epimerase
   UDP-α-D-glucose ⇌ UDP-α-D-galactose  (cytosol)
   Genes: ECIAI1_2117 and ECIAI1_0727 and ECIAI1_2111
Subsystem: UDP-alpha-D-galactose biosynthesis

1. UDP-galactose-4-epimerase
   UDP-α-D-glucose ⇌ UDP-α-D-galactose  (cytosol)
   Genes: ECIAI1_2117 and ECIAI1_0727 and ECIAI1_2111
Subsystem: mycolyl-arabinogalactan-peptidoglycan complex biosynthesis

1. UDP-glucose 6-dehydrogenase
   UDP-α-D-glucose + 2 NAD+ + H2O → UDP-α-D-glucuronate + 2 NADH + 3 H+  (cytosol)
   Genes: ECIAI1_2108
Subsystem: UDP-alpha-D-glucuronate biosynthesis (from UDP-glucose)

1. UDP-glucose 6-dehydrogenase
   UDP-α-D-glucose + 2 NAD+ + H2O → UDP-α-D-glucuronate + 2 NADH + 3 H+  (cytosol)
   Genes: ECIAI1_2108
Subsystem: teichuronic acid biosynthesis (B. subtilis 168)

1. uracil phosphoribosyltransferase
   5-phospho-α-D-ribose 1-diphosphate + uracil → diphosphate + UMP  (cytosol)
   Genes: ECIAI1_2550
Subsystem: pyrimidine nucleobases salvage I

1. hypothetical protein
   2 H+ + H2O + (S)-ureidoglycolate → 2 ammonium + CO2 + glyoxylate  (cytosol)
   Genes: ECIAI1_0508
Subsystem: allantoin degradation to glyoxylate II

1. uroporphyrinogen decarboxylase
   uroporphyrinogen-III + 4 H+ → coproporphyrinogen III + 4 CO2  (cytosol)
   Genes: ECIAI1_4212
Subsystem: heme b biosynthesis IV (Gram-positive bacteria)

1. xanthosine phosphorylase
   xanthosine + phosphate → xanthine + α-D-ribose-1-phosphate  (cytosol)
   Genes: ECIAI1_4607
2. xanthine-guanine phosphoribosyltransferase
   xanthine + 5-phospho-α-D-ribose 1-diphosphate → XMP + diphosphate  (cytosol)
   Genes: ECIAI1_0277
Subsystem: xanthine and xanthosine salvage

1. xylose isomerase
   D-xylose ⇌ D-xylulose  (cytosol)
   Genes: ECIAI1_3730
2. putative xylulose kinase
   D-xylulose + ATP → H+ + D-xylulose 5-phosphate + ADP  (cytosol)
   Genes: ECIAI1_3729
Subsystem: D-xylose degradation I

1. putative xylulose kinase
   D-xylulose + ATP → H+ + D-xylulose 5-phosphate + ADP  (cytosol)
   Genes: ECIAI1_3729
Subsystem: xylitol degradation

1. putative xylulose kinase
   D-xylulose + ATP → H+ + D-xylulose 5-phosphate + ADP  (cytosol)
   Genes: ECIAI1_3729
Subsystem: D-arabitol degradation